Saccharomyces_cerevisiae_(baker's_yeast)_SEED_model (yw595/SEED): Starch and sucrose metabolism
Organism: Saccharomyces cerevisiae
4 reactions and 5 genes.
The model file names no subsystems; reactions are grouped by the subsystem or pathway that their identifiers have in BiGG, VMH, KEGG or MetaCyc, so a group may be only a fragment of its pathway.

1. alpha-D-Glucoside glucohydrolase (rxn00022), EC 3.2.1.20
   H2O + Maltose ⇌ 2 D-Glucose  (cytosol)
   Genes: MAL32

2. alpha,alpha-Trehalose glucohydrolase (rxn00007), EC 3.2.1.28
   H2O + TRHL ⇌ 2 D-Glucose  (cytosol)
   Genes: NTH1

3. alpha,alpha-Trehalose glucohydrolase (rxn00007), EC 3.2.1.28
   H2O + TRHL ⇌ 2 D-Glucose  (cytosol)
   Genes: NTH1

4. Trehalose-6-phosphate phosphohydrolase (rxn02004), EC 3.1.3.12
   H2O + Trehalose 6-phosphate → Phosphate + H+ + TRHL  (cytosol)
   Genes: TPS1 and TPS2 and TPS3

Genes: MAL32, TPS1, TPS2, TPS3, NTH1